Phenylalanine metabolism in Eucalyptus grandis
Subsystem of Eucalyptus_grandis_SEED_model (dengxiao01/model_contorl), a genome-scale metabolic model of Eucalyptus grandis. It holds 7 reactions and 25 genes.
The model file names no subsystems; reactions are grouped by the subsystem or pathway that their identifiers have in BiGG, VMH, KEGG or MetaCyc, so a group may be only a fragment of its pathway.

1. L-Phenylalanine:2-oxoglutarate aminotransferase, EC 2.6.1.1, 2.6.1.5, 2.6.1.57
   2-Oxoglutarate + L-Phenylalanine ⇌ L-Glutamate + Phenylpyruvate  (cytosol_0)
   Genes: Eucgr.I00463.1 or Eucgr.C01585.1 or Eucgr.C02721.1 or Eucgr.C02720.1 or Eucgr.C01588.1 or Eucgr.A01927.1 or Eucgr.K01272.1 or Eucgr.C02894.1 or Eucgr.I00395.1

2. L-Phenylalanine:2-oxoglutarate aminotransferase, EC 2.6.1.1, 2.6.1.5, 2.6.1.57
   2-Oxoglutarate + L-Phenylalanine ⇌ L-Glutamate + Phenylpyruvate  (stroma_0)
   Genes: Eucgr.I00463.1 or Eucgr.C01585.1 or Eucgr.C02721.1 or Eucgr.C02720.1 or Eucgr.C01588.1 or Eucgr.A01927.1 or Eucgr.K01272.1 or Eucgr.C02894.1 or Eucgr.I00395.1

3. L-Phenylalanine:2-oxoglutarate aminotransferase, EC 2.6.1.1, 2.6.1.5, 2.6.1.57
   2-Oxoglutarate + L-Phenylalanine ⇌ L-Glutamate + Phenylpyruvate  (mitochondria_0)
   Genes: Eucgr.I00463.1 or Eucgr.C01585.1 or Eucgr.C02721.1 or Eucgr.C02720.1 or Eucgr.C01588.1 or Eucgr.A01927.1 or Eucgr.K01272.1 or Eucgr.C02894.1 or Eucgr.I00395.1

4. L-Phenylalanine:2-oxoglutarate aminotransferase, EC 2.6.1.1, 2.6.1.5, 2.6.1.57
   2-Oxoglutarate + L-Phenylalanine ⇌ L-Glutamate + Phenylpyruvate  (peroxisome_0)
   Genes: Eucgr.I00463.1 or Eucgr.C01585.1 or Eucgr.C02721.1 or Eucgr.C02720.1 or Eucgr.C01588.1 or Eucgr.A01927.1 or Eucgr.K01272.1 or Eucgr.C02894.1 or Eucgr.I00395.1

5. L phenylalanine ammonia lyase trans cinnamate forming, EC 4.3.1.24, 4.3.1.25, 4.3.1.5
   L-Phenylalanine → NH3 + (E)-Cinnamate  (cytosol_0)
   Genes: Eucgr.G02848.1 or Eucgr.A01144.1 or Eucgr.G02851.1 or Eucgr.G02850.1 or Eucgr.J00907.1 or Eucgr.C03570.1 or Eucgr.G02852.1 or Eucgr.J01079.1 or Eucgr.G02849.1

6. trans-Cinnamate,NADPH:oxygen oxidoreductase (2-hydroxylating), EC 1.14.13.14
   NADPH + O2 + H+ + (E)-Cinnamate → H2O + NADP + trans-2-Hydroxycinnamate  (cytosol_0)
   Genes: unknown gene

7. S-Adenosyl-L-methionine:caffeoyl-CoA 3-O-methyltransferase, EC 2.1.1.104
   S-Adenosyl-L-methionine + Caffeoyl-CoA ⇌ S-Adenosyl-homocysteine + H+ + Feruloyl-CoA  (cytosol_0)
   Genes: Eucgr.H04648.1 or Eucgr.I01134.1 or Eucgr.H04650.1 or Eucgr.H04646.1 or Eucgr.G01417.1 or Eucgr.C00925.1 or Eucgr.C00924.1